Reactions with no subsystem in Streptococcus pneumoniae 7879 04
Subsystem of AGORA2 Streptococcus pneumoniae 7879 04, a genome-scale metabolic model of Streptococcus pneumoniae 7879 04, version 2.01. It holds 4 reactions and 4 genes.

reaction | equation | compartment | EC | gene rule | PMID
ATPS4: ATP synthase (four protons for one ATP) | ADP [cytosol] + 4 H+ [extracellular space] + phosphate [cytosol] -> ATP [cytosol] + H2O [cytosol] + 3 H+ [cytosol] | several | 3.6.3.14 | unknown gene and CN42_RS10185 and unknown gene and CN42_RS10195 and unknown gene and CN42_RS10190 and CN42_RS10175 and unknown genes | -
TMAOR1: Trimethylamine N-oxide reductase (menaquinol 8) | H+ + Menaquinol 8 + Trimethylamine N-oxide -> H2O + Menaquinone 8 + trimethylamine | cytosol | 1.6.6.9 | - | -
bio1 | 0.0079397 10-Formyltetrahydrofolate + 0.0079397 2-Demethylmenaquinone 8 + 0.0079397 5-Methyltetrahydrofolate + 0.0079397 acyl carrier protein + 0.0018061 Peptidoglycan polymer (n subunits) + 0.0079397 Adenosylcobalamin + 0.0018061 Anteisoheptadecanoyllipoteichoic acid (n=24), linked, unsubstituted + 0.0018061 Anteisoheptadecanoyllipoteichoic acid (n=24), linked, N-acetyl-D-glucosamine + 0.0018061 Anteisoheptadecanoyllipoteichoic acid (n=24), linked, D-alanine substituted + 0.0018061 Anteisoheptadecanoyllipoteichoic acid (n=24), linked, glucose substituted + 0.26756 L-alanine + 0.0079397 S-Adenosyl-L-methionine + 0.1934 L-arginine + 0.14833 L-asparagine + 0.14833 L-aspartate + 41.2914 ATP + 0.0079397 calcium(2+) + 0.0079397 Chloride + 0.0085871 cardiolipin (tetraoctadecanoyl, n-C18:0) + 0.0085871 cardiolipin (14-methyl-hexadecanoyl, anteiso-C17) + 0.0085871 cardiolipin (15-methyl-hexadecanoyl, iso-C17) + 0.0079397 CoA + 0.0079397 Co2+ + 0.026124 CTP + 0.0079397 Cu2+ + 0.056954 L-cysteine + 0.016153 dATP + 0.010724 dCTP + 0.010724 dGTP + DNA replication + 0.016153 dTTP + 0.0079397 FAD + 0.0079397 Fe2+ + 0.0079397 Fe3+ + 0.261 L-glutamine + 0.261 L-glutamate + 0.40933 Glycine + 0.0018061 glycerol teichoic acid (n=45), linked, unsubstituted + 0.0018061 glycerol teichoic acid (n=45), linked, D-ala substituted + 0.0018061 glycerol teichoic acid (n=45), linked, glucose substituted + 0.0079397 Reduced glutathione + 0.042403 GTP + 41.257 H+ + 0.081948 L-histidine + 0.0018061 Isoheptadecanoyllipoteichoic acid (n=24), linked, unsubstituted + 0.0018061 Isoheptadecanoyllipoteichoic acid (n=24), linked, N-acetyl-D-glucosamine + 0.0018061 Isoheptadecanoyllipoteichoic acid (n=24), linked, D-alanine substituted + 0.0018061 Isoheptadecanoyllipoteichoic acid (n=24), linked, glucose substituted + 0.27043 L-isoleucine + 0.0079397 potassium + 0.34746 L-leucine + 0.3237 L-lysine + 0.1135 L-methionine + 0.0079397 magnesium + 0.0079397 Mn2+ + 0.0079397 Menaquinone 8 + 0.0079397 NAD+ + 0.0079397 NADP+ + 0.0085871 phosphatidylethanolamine (dioctadecanoyl, n-C18:0) + 0.0085871 Phosphatidylethanolamine (14-methyl-hexadecanoyl, anteiso-C17) + 0.0085871 Phosphatidylethanolamine (15-methyl-hexadecanoyl, iso-C17) + 0.0085871 Phosphatidylglycerol (dioctadecanoyl, n-C18:0) + 0.0085871 Phosphatidylglycerol (14-methyl-hexadecanoyl, anteiso-C17) + 0.0085871 Phosphatidylglycerol (15-methyl-hexadecanoyl, iso-C17) + 0.17619 L-phenylalanine + 0.0079397 Protoheme + 0.16103 L-proline + Protein biosynthesis + 0.0079397 Putrescine + 0.0079397 Pyridoxal 5-phosphate + 0.0079397 Ubiquinone-8 + 0.0079397 Riboflavin + RNA transcription + 0.21675 L-serine + 0.0079397 Siroheme + 0.0079397 sulfate + 0.0079397 Spermidine + 0.0018061 Stearoyllipoteichoic acid (n=24), linked, unsubstituted + 0.0018061 Stearoyllipoteichoic acid (n=24), linked, N-acetyl-D-glucosamine + 0.0018061 Stearoyllipoteichoic acid (n=24), linked, D-alanine substituted + 0.0018061 Stearoyllipoteichoic acid (n=24), linked, glucose substituted + 0.0018061 minor teichoic acid (acetylgalactosamine glucose phosphate, n=30) + 0.0079397 5,6,7,8-Tetrahydrofolate + 0.0079397 Thiamine diphosphate + 0.18684 L-threonine + 0.054496 L-tryptophan + 0.11104 L-tyrosine + 0.0018061 Undecaprenyl diphosphate + 0.028225 UTP + 0.30772 L-valine + 0.0079397 Zinc -> 0.0072242 Peptidoglycan polymer (n-1 subunits) + 41.257 ADP + 0.0079397 apoprotein + Produced biomass + 0.0079397 Cobinamide + 0.0079397 5,6-Dimethylbenzimidazole + 45.354 H2O + 41.2491 phosphate + 0.1849 Diphosphate | cytosol | - | - | -
TMAOR2: Trimethylamine N-oxide reductase (demethylmenaquinol 8) | 2-Demethylmenaquinol 8 + H+ + Trimethylamine N-oxide -> 2-Demethylmenaquinone 8 + H2O + trimethylamine | cytosol | 1.6.6.9 | - | -